BiGGr 374923_7: Transport, Inner Membrane (part 3 of 3)
Organism: Shigella flexneri 1a (genome 374923.7)
365 reactions and 249 genes.

- Phosphatidylethanolamine (ditetradec-7-enoyl, n-C14:1) [cytosol] + ATP(4-) [cytosol] + H2O [cytosol] => Phosphatidylethanolamine (ditetradec-7-enoyl, n-C14:1) [periplasm] + ADP(3-) [cytosol] + hydron [cytosol] + phosphate [cytosol]. Phosphatidylethanolamine transport via ABC system (n-C14:1, periplasm), encoded by IEOAGEKA_03638.
- ATP(4-) [cytosol] + H2O [cytosol] + 1,2-dihexadecanoyl-sn-glycero-3-phosphoethanolamine zwitterion [cytosol] => ADP(3-) [cytosol] + hydron [cytosol] + 1,2-dihexadecanoyl-sn-glycero-3-phosphoethanolamine zwitterion [periplasm] + phosphate [cytosol]. phosphatidylethanolamine transport via ABC system (n-C16:0, periplasm), encoded by IEOAGEKA_03638.
- Phosphatidylethanolamine (dihexadec-9enoyl, n-C16:1) [cytosol] + ATP(4-) [cytosol] + H2O [cytosol] => Phosphatidylethanolamine (dihexadec-9enoyl, n-C16:1) [periplasm] + ADP(3-) [cytosol] + hydron [cytosol] + phosphate [cytosol]. Phosphatidylethanolamine transport via ABC system (n-C16:1, periplasm), encoded by IEOAGEKA_03638.
- Phosphatidylglycerol (ditetradecanoyl, n-C14:0) [cytosol] + ATP(4-) [cytosol] + H2O [cytosol] => Phosphatidylglycerol (ditetradecanoyl, n-C14:0) [periplasm] + ADP(3-) [cytosol] + hydron [cytosol] + phosphate [cytosol]. Phosphatidylglycerol transport via ABC system (n-C14:0, periplasm), encoded by IEOAGEKA_03638.
- Phosphatidylglycerol (ditetradec-7-enoyl, n-C14:1) [cytosol] + ATP(4-) [cytosol] + H2O [cytosol] => Phosphatidylglycerol (ditetradec-7-enoyl, n-C14:1) [periplasm] + ADP(3-) [cytosol] + hydron [cytosol] + phosphate [cytosol]. Phosphatidylglycerol transport via ABC system (n-C14:1, periplasm), encoded by IEOAGEKA_03638.
- 1,2 ditetradecanoylglycerol [periplasm] => 1,2 ditetradecanoylglycerol [cytosol]. 1,2 diacylglycerol transport via flipping (periplasm to cytoplasm, n-C14:0), no gene assigned.
- Phosphatidylglycerol (dioctadecanoyl, n-C18:0) [cytosol] + ATP(4-) [cytosol] + H2O [cytosol] => Phosphatidylglycerol (dioctadecanoyl, n-C18:0) [periplasm] + ADP(3-) [cytosol] + hydron [cytosol] + phosphate [cytosol]. Phosphatidylglycerol transport via ABC system (n-C18:0, periplasm), encoded by IEOAGEKA_03638.
- 1,2-dipalmitoyl-sn-glycerol [periplasm] => 1,2-dipalmitoyl-sn-glycerol [cytosol]. 1,2 diacylglycerol transport via flipping (periplasm to cytoplasm, n-C16:0), no gene assigned.
- Phosphatidylglycerol (dioctadec-11-enoyl, n-C18:1) [cytosol] + ATP(4-) [cytosol] + H2O [cytosol] => Phosphatidylglycerol (dioctadec-11-enoyl, n-C18:1) [periplasm] + ADP(3-) [cytosol] + hydron [cytosol] + phosphate [cytosol]. Phosphatidylglycerol transport via ABC system (n-C18:1, periplasm), encoded by IEOAGEKA_03638.
- Phosphatidylglycerophosphate (ditetradec-7-enoyl, n-C14:1) [cytosol] + ATP(4-) [cytosol] + H2O [cytosol] => Phosphatidylglycerophosphate (ditetradec-7-enoyl, n-C14:1) [periplasm] + ADP(3-) [cytosol] + hydron [cytosol] + phosphate [cytosol]. Phosphatidylglycerophosphate transport via ABC system (n-C14:1, periplasm), encoded by IEOAGEKA_03638.
- Phosphatidylglycerophosphate (dihexadecanoyl, n-C16:0) [cytosol] + ATP(4-) [cytosol] + H2O [cytosol] => Phosphatidylglycerophosphate (dihexadecanoyl, n-C16:0) [periplasm] + ADP(3-) [cytosol] + hydron [cytosol] + phosphate [cytosol]. Phosphatidylglycerophosphate transport via ABC system (n-C16:0, periplasm), encoded by IEOAGEKA_03638.
- 1,2-dioctadecanoyl-sn-glycerol [periplasm] => 1,2-dioctadecanoyl-sn-glycerol [cytosol]. 1,2 diacylglycerol transport via flipping (periplasm to cytoplasm, n-C18:0), no gene assigned.
- Phosphatidylglycerophosphate (dioctadecanoyl, n-C18:0) [cytosol] + ATP(4-) [cytosol] + H2O [cytosol] => Phosphatidylglycerophosphate (dioctadecanoyl, n-C18:0) [periplasm] + ADP(3-) [cytosol] + hydron [cytosol] + phosphate [cytosol]. Phosphatidylglycerophosphate transport via ABC system (n-C18:0, periplasm), encoded by IEOAGEKA_03638.
- ATP(4-) [cytosol] + H2O [cytosol] + 1,2-dimyrsitoylphosphatidate(2-) [cytosol] => ADP(3-) [cytosol] + hydron [cytosol] + 1,2-dimyrsitoylphosphatidate(2-) [periplasm] + phosphate [cytosol]. phosphatidate transport via ABC system (n-C14:0, periplasm), encoded by IEOAGEKA_03638.
- 1,2-dilauroyl-sn-glycerol [periplasm] => 1,2-dilauroyl-sn-glycerol [cytosol]. 1,2 diacylglycerol transport via flipping (periplasm to cytoplasm, n-C12:0), no gene assigned.
- Phosphatidylglycerol (didodecanoyl, n-C12:0) [cytosol] + ATP(4-) [cytosol] + H2O [cytosol] => Phosphatidylglycerol (didodecanoyl, n-C12:0) [periplasm] + ADP(3-) [cytosol] + hydron [cytosol] + phosphate [cytosol]. Phosphatidylglycerol transport via ABC system (n-C12:0, periplasm), encoded by IEOAGEKA_03638.
- Phosphatidylethanolamine (ditetradecanoyl, n-C14:0) [cytosol] + ATP(4-) [cytosol] + H2O [cytosol] => Phosphatidylethanolamine (ditetradecanoyl, n-C14:0) [periplasm] + ADP(3-) [cytosol] + hydron [cytosol] + phosphate [cytosol]. Phosphatidylethanolamine transport via ABC system (n-C14:0, periplasm), encoded by IEOAGEKA_03638.
- PE(0:0/14:0) [periplasm] => PE(0:0/14:0) [cytosol]. 2-Acyl-sn-glycero-3-phosphoethanolamine (n-C14:0) transporter via facilitated diffusion (periplasm), encoded by IEOAGEKA_01492.
- 2-hexadecanoyl-sn-glycero-3-phosphoethanolamine zwitterion [periplasm] => 2-hexadecanoyl-sn-glycero-3-phosphoethanolamine zwitterion [cytosol]. 2-Acyl-sn-glycero-3-phosphoethanolamine (n-C16:0) transporter via facilitated diffusion (periplasm), encoded by IEOAGEKA_01492.
- 2-octadecanoyl-sn-glycero-3-phosphoethanolamine [periplasm] => 2-octadecanoyl-sn-glycero-3-phosphoethanolamine [cytosol]. 2-Acyl-sn-glycero-3-phosphoethanolamine (n-C18:0) transporter via facilitated diffusion (periplasm), encoded by IEOAGEKA_01492.
- 2-Acyl-sn-glycero-3-phosphoethanolamine (n-C14:1) [periplasm] => 2-Acyl-sn-glycero-3-phosphoethanolamine (n-C14:1) [cytosol]. 2-Acyl-sn-glycero-3-phosphoethanolamine (n-C14:1) transporter via facilitated diffusion (periplasm), encoded by IEOAGEKA_01492.
- 2-Acyl-sn-glycero-3-phosphoethanolamine (n-C16:1) [periplasm] => 2-Acyl-sn-glycero-3-phosphoethanolamine (n-C16:1) [cytosol]. 2-Acyl-sn-glycero-3-phosphoethanolamine (n-C16:1) transporter via facilitated diffusion (periplasm), encoded by IEOAGEKA_01492.
- 2-hexadec-9-enoyl-sn-glycerol 3-phosphate [periplasm] => 2-hexadec-9-enoyl-sn-glycerol 3-phosphate [cytosol]. 2-Acyl-sn-glycero-3-phosphatidate (n-C16:1) transporter via facilitated diffusion (periplasm), encoded by IEOAGEKA_01492.
- 2-octadec-11-enoyl-sn-glycerol 3-phosphate [periplasm] => 2-octadec-11-enoyl-sn-glycerol 3-phosphate [cytosol]. 2-Acyl-sn-glycero-3-phosphatidate (n-C18:1) transporter via facilitated diffusion (periplasm), encoded by IEOAGEKA_01492.
- 2-Acyl-sn-glycero-3-phosphoglycerol (n-C12:0) [periplasm] => 2-Acyl-sn-glycero-3-phosphoglycerol (n-C12:0) [cytosol]. 2-Acyl-sn-glycero-3-phosphoglycerol (n-C12:0) transporter via facilitated diffusion (periplasm), encoded by IEOAGEKA_01492.
- 1,2-ditetradec-7-enoyl-sn-glycerol 3-phosphate [cytosol] + ATP(4-) [cytosol] + H2O [cytosol] => 1,2-ditetradec-7-enoyl-sn-glycerol 3-phosphate [periplasm] + ADP(3-) [cytosol] + hydron [cytosol] + phosphate [cytosol]. Phosphatidate transport via ABC system (n-C14:1, periplasm), encoded by IEOAGEKA_03638.
- 1,2-dihexadec-9-enoyl-sn-glycerol 3-phosphate [cytosol] + ATP(4-) [cytosol] + H2O [cytosol] => 1,2-dihexadec-9-enoyl-sn-glycerol 3-phosphate [periplasm] + ADP(3-) [cytosol] + hydron [cytosol] + phosphate [cytosol]. Phosphatidate transport via ABC system (n-C16:1, periplasm), encoded by IEOAGEKA_03638.
- 1,2-dioctadecanoyl-sn-glycerol 3-phosphate [cytosol] + ATP(4-) [cytosol] + H2O [cytosol] => 1,2-dioctadecanoyl-sn-glycerol 3-phosphate [periplasm] + ADP(3-) [cytosol] + hydron [cytosol] + phosphate [cytosol]. Phosphatidate transport via ABC system (n-C18:0, periplasm), encoded by IEOAGEKA_03638.
- Phosphatidylethanolamine (didodecanoyl, n-C12:0) [cytosol] + ATP(4-) [cytosol] + H2O [cytosol] => Phosphatidylethanolamine (didodecanoyl, n-C12:0) [periplasm] + ADP(3-) [cytosol] + hydron [cytosol] + phosphate [cytosol]. Phosphatidylethanolamine transport via ABC system (n-C12:0, periplasm), encoded by IEOAGEKA_03638.
- ATP(4-) [cytosol] + H2O [cytosol] + 1,2-distearoylphosphatidylethanolamine zwitterion [cytosol] => ADP(3-) [cytosol] + hydron [cytosol] + 1,2-distearoylphosphatidylethanolamine zwitterion [periplasm] + phosphate [cytosol]. phosphatidylethanolamine transport via ABC system (n-C18:0, periplasm), encoded by IEOAGEKA_03638.
- Protein disulfide isomerase II (oxidized) [periplasm] + Fused thiol:disulfide interchange protein (reduced) [cytosol] => Protein disulfide isomerase II (reduced) [periplasm] + Fused thiol:disulfide interchange protein (oxidized) [cytosol]. Thiol:disulfide reductase (DsbC), encoded by IEOAGEKA_01452 and IEOAGEKA_04804.
- ATP(4-) [cytosol] + L-cysteinylglycine zwitterion [periplasm] + H2O [cytosol] => ADP(3-) [cytosol] + L-cysteinylglycine zwitterion [cytosol] + hydron [cytosol] + phosphate [cytosol]. L-Cysteinylglycine (Cys-Gly) transport via ABC system (periplasm), encoded by IEOAGEKA_00728 and IEOAGEKA_00730 and IEOAGEKA_00729 and IEOAGEKA_00732 and IEOAGEKA_00731.
- 2-Acyl-sn-glycero-3-phosphoethanolamine (n-C18:1) [periplasm] => 2-Acyl-sn-glycero-3-phosphoethanolamine (n-C18:1) [cytosol]. 2-Acyl-sn-glycero-3-phosphoethanolamine (n-C18:1) transporter via facilitated diffusion (periplasm), encoded by IEOAGEKA_01492.
- 2-tetradecanoyl-sn-glycerol 3-phosphate [periplasm] => 2-tetradecanoyl-sn-glycerol 3-phosphate [cytosol]. 2-Acyl-sn-glycero-3-phosphatidate (n-C14:0) transporter via facilitated diffusion (periplasm), encoded by IEOAGEKA_01492.
- 2-hexadecanoyl-sn-glycerol 3-phosphate [periplasm] => 2-hexadecanoyl-sn-glycerol 3-phosphate [cytosol]. 2-Acyl-sn-glycero-3-phosphatidate (n-C16:0) transporter via facilitated diffusion (periplasm), encoded by IEOAGEKA_01492.
- 2-octadecanoyl-sn-glycerol 3-phosphate [periplasm] => 2-octadecanoyl-sn-glycerol 3-phosphate [cytosol]. 2-Acyl-sn-glycero-3-phosphatidate (n-C18:0) transporter via facilitated diffusion (periplasm), encoded by IEOAGEKA_01492.
- 2-tetradec-7-enoyl-sn-glycerol 3-phosphate [periplasm] => 2-tetradec-7-enoyl-sn-glycerol 3-phosphate [cytosol]. 2-Acyl-sn-glycero-3-phosphatidate (n-C14:1) transporter via facilitated diffusion (periplasm), encoded by IEOAGEKA_01492.
- Phosphatidylethanolamine (dioctadec-11-enoyl, n-C18:1) [cytosol] + ATP(4-) [cytosol] + H2O [cytosol] => Phosphatidylethanolamine (dioctadec-11-enoyl, n-C18:1) [periplasm] + ADP(3-) [cytosol] + hydron [cytosol] + phosphate [cytosol]. Phosphatidylethanolamine transport via ABC system (n-C18:1, periplasm), encoded by IEOAGEKA_03638.
- 1,2-di-palmitoleoyl-2-sn-glycerol [periplasm] => 1,2-di-palmitoleoyl-2-sn-glycerol [cytosol]. 1,2 diacylglycerol transport via flipping (periplasm to cytoplasm, n-C16:1), no gene assigned.
- 1,2-di-[(11Z)-octadecenoyl]glycerol [periplasm] => 1,2-di-[(11Z)-octadecenoyl]glycerol [cytosol]. 1,2 diacylglycerol transport via flipping (periplasm to cytoplasm, n-C18:1), no gene assigned.
- Fused thiol:disulfide interchange protein (reduced) [cytosol] + Periplasmic disulfide isomerase/thiol-disulphide oxidase (oxidized) [periplasm] => Fused thiol:disulfide interchange protein (oxidized) [cytosol] + Periplasmic disulfide isomerase/thiol-disulphide oxidase (reduced) [periplasm]. Thiol:disulfide reductase (DsbG), encoded by IEOAGEKA_04070 and IEOAGEKA_04804.
- D-xylonate [periplasm] <=> D-xylonate [cytosol]. D-xylonate reversible tranposrt (periplasm), no gene assigned.
- 2-deoxy-D-glucopyranose [periplasm] + phosphonatoenolpyruvate [cytosol] => 2-deoxy-D-glucopyranose 6-phosphate(2-) [cytosol] + pyruvate [cytosol]. 2-Deoxy-D-glucose transport via PEP:Pyr PTS (periplasm), encoded by IEOAGEKA_01904 and IEOAGEKA_03017 and IEOAGEKA_03019 and IEOAGEKA_01903 and IEOAGEKA_03018.
- hydroquinone O-beta-D-glucopyranoside [periplasm] + phosphonatoenolpyruvate [cytosol] => arbutin 6-phosphate(2-) [cytosol] + pyruvate [cytosol]. arbutin transport via PEP:Pyr PTS (periplasm), encoded by IEOAGEKA_00569 and IEOAGEKA_01903 and IEOAGEKA_01904.
- pyridoxal [periplasm] => pyridoxal [cytosol]. pyridoxal import, no gene assigned.
- pyridoxine [periplasm] => pyridoxine [cytosol]. pyridoxine import, no gene assigned.
- pyridoxaminium(1+) [periplasm] => pyridoxaminium(1+) [cytosol]. pyridoxamine import, no gene assigned.
- N,N'-diacetylchitobiose [periplasm] + phosphonatoenolpyruvate [cytosol] => diacetylchitobiose-6'-phosphate(2-) [cytosol] + pyruvate [cytosol]. chitobiose transport via PEP:Pyr PTS (periplasm), encoded by (IEOAGEKA_02931 and IEOAGEKA_02929 and IEOAGEKA_02928) and IEOAGEKA_01904 and IEOAGEKA_01903.
- fluoride [cytosol] => fluoride [periplasm]. F- efflux transport, encoded by IEOAGEKA_03914.
- 3-sulfopropanediol(1-) [cytosol] => 3-sulfopropanediol(1-) [periplasm]. 2,3-dihydroxypropane 1-sulfonate transporter, encoded by IEOAGEKA_00323.
- 6-sulfo-alpha-D-quinovose(1-) [periplasm] => 6-sulfo-alpha-D-quinovose(1-) [cytosol]. sulfoquinovose transporter, encoded by IEOAGEKA_00324.
- (-)-quinic acid [periplasm] <=> (-)-quinic acid [cytosol]. Quinate transport (periplasm), no gene assigned.
- ATP(4-) [cytosol] + glycerol 2-phosphate(2-) [periplasm] + H2O [cytosol] => ADP(3-) [cytosol] + glycerol 2-phosphate(2-) [cytosol] + hydron [cytosol] + phosphate [cytosol]. sn-Glycerol 2-phosphate transport via ABC system (periplasm), encoded by IEOAGEKA_00842 and IEOAGEKA_00839 and IEOAGEKA_00841 and IEOAGEKA_00840.
- L-cystine [cytosol] => L-cystine [periplasm]. cystine efflux transport, encoded by IEOAGEKA_00245.
- FAD [cytosol] => FAD [periplasm]. FAD transporter, periplasm, encoded by IEOAGEKA_02511.
- pseudouridine [periplasm] => pseudouridine [cytosol]. pseudouridine transport via permease, encoded by IEOAGEKA_02145.
- methane [cytosol] => methane [periplasm]. Methane Transport(periplasm), no gene assigned.
- FMN [cytosol] => FMN [periplasm]. FMN transporter, periplasm, encoded by IEOAGEKA_02511.
- copper(1+) [cytosol] => copper(1+) [periplasm]. copper transport out via permease (no H+), encoded by IEOAGEKA_04182 or IEOAGEKA_02626 or IEOAGEKA_04776 or IEOAGEKA_01422 or IEOAGEKA_03802.
- CO2 [periplasm] <=> CO2 [cytosol]. CO2 transporter via diffusion (periplasm), spontaneous (no gene).
- acetaldehyde [periplasm] <=> acetaldehyde [cytosol]. acetaldehyde reversible transport (periplasm), spontaneous (no gene).
- formaldehyde [periplasm] <=> formaldehyde [cytosol]. formaldehyde transport via diffusion (periplasm), spontaneous (no gene).
- hydrogen sulfide [cytosol] => hydrogen sulfide [periplasm]. h2s transport (periplasm), spontaneous (no gene).
- dihydrogen [periplasm] <=> dihydrogen [cytosol]. hydrogen transport diffusion (periplasm), spontaneous (no gene).
- methanol [periplasm] <=> methanol [cytosol]. Methanol reversible transport via diffusion (periplasm), spontaneous (no gene).
- ethanol [periplasm] <=> ethanol [cytosol]. ethanol reversible transport via diffusion (periplasm), spontaneous (no gene).
- dimethyl sulfoxide [periplasm] <=> dimethyl sulfoxide [cytosol]. Dimethyl sulfoxide transport via diffusion (periplasm), spontaneous (no gene).
- aldehydo-D-allose [periplasm] + ATP(4-) [cytosol] + H2O [cytosol] => ADP(3-) [cytosol] + aldehydo-D-allose [cytosol] + hydron [cytosol] + phosphate [cytosol]. D-allose transport via ABC system (periplasm), encoded by GAP.
- sodium(1+) [periplasm] + L-proline [periplasm] => sodium(1+) [cytosol] + L-proline [cytosol]. Na+/Proline-L symporter (periplasm), encoded by GAP.
- galactitol [periplasm] + phosphonatoenolpyruvate [cytosol] => galactitol 1-phosphate(2-) [cytosol] + pyruvate [cytosol]. Galactitol transport via PEP:Pyr PTS (periplasm), encoded by GAP.
- sodium(1+) [periplasm] + propionate [periplasm] => sodium(1+) [cytosol] + propionate [cytosol]. Na+/Propionate symporter (periplasm), encoded by GAP.
- 2,3-diketogulonate [periplasm] + sodium(1+) [periplasm] => 2,3-diketogulonate [cytosol] + sodium(1+) [cytosol]. Na+/ 2,3-Dioxo-L-gulonate symport (periplasm), encoded by GAP.
- Poly-?-1,6-N-acetyl-D-glucosamine [cytosol] => Poly-?-1,6-N-acetyl-D-glucosamine [periplasm]. Transport of poly-?-1,6-N-acetyl-D-glucosamine (poly-?-1,6-N-acetyl-D-glucosamine synthase), encoded by GAP.
- ATP(4-) [cytosol] + H2O [cytosol] + methylphosphonate(1-) [periplasm] => ADP(3-) [cytosol] + hydron [cytosol] + methylphosphonate(1-) [cytosol] + phosphate [cytosol]. methylpshophonic acid abc transporter, encoded by GAP.
- ATP(4-) [cytosol] + H2O [cytosol] + L-valine zwitterion [periplasm] => ADP(3-) [cytosol] + hydron [cytosol] + phosphate [cytosol] + L-valine zwitterion [cytosol]. L-valine transport via ABC system (periplasm), encoded by IEOAGEKA_00835 and IEOAGEKA_00836 and IEOAGEKA_00832 and IEOAGEKA_00837 and IEOAGEKA_00838.
- hydron [periplasm] + L-valine zwitterion [cytosol] => hydron [cytosol] + L-valine zwitterion [periplasm]. L-valine transport out via proton antiport (periplasm), encoded by (IEOAGEKA_01644 and IEOAGEKA_01645) or IEOAGEKA_04799.
- hydron [periplasm] + L-valine zwitterion [periplasm] => hydron [cytosol] + L-valine zwitterion [cytosol]. L-valine reversible transport via proton symport (periplasm), encoded by IEOAGEKA_04256.
- L-alanine [periplasm] + ATP(4-) [cytosol] + H2O [cytosol] => ADP(3-) [cytosol] + L-alanine [cytosol] + hydron [cytosol] + phosphate [cytosol]. L-alanine transport via ABC system (periplasm), encoded by IEOAGEKA_00838 and IEOAGEKA_00836 and IEOAGEKA_00837 and IEOAGEKA_00832 and IEOAGEKA_00835.
- L-alanine [cytosol] => L-alanine [periplasm]. L-alanine export via facilited diffusion, encoded by IEOAGEKA_01656.
- L-alanine [periplasm] + sodium(1+) [periplasm] => L-alanine [cytosol] + sodium(1+) [cytosol]. L-alanine transport in via sodium symport (periplasm), encoded by IEOAGEKA_04642.
- L-alanine [periplasm] + hydron [periplasm] => L-alanine [cytosol] + hydron [cytosol]. L-alanine transport in via proton symport (periplasm), encoded by IEOAGEKA_04816.
- ATP(4-) [cytosol] + choline [periplasm] + H2O [cytosol] => ADP(3-) [cytosol] + choline [cytosol] + hydron [cytosol] + phosphate [cytosol]. choline transport via ABC system (periplasm), encoded by IEOAGEKA_02184 and IEOAGEKA_02185 and IEOAGEKA_02182 and IEOAGEKA_02183.
- choline [cytosol] + hydron [periplasm] => choline [periplasm] + hydron [cytosol]. choline transport via proton antiport (periplasm), encoded by IEOAGEKA_02415.
- choline [periplasm] + hydron [periplasm] => choline [cytosol] + hydron [cytosol]. choline transport via proton symport (periplasm), encoded by GAP.
- ATP(4-) [cytosol] + L-cysteine zwitterion [periplasm] + H2O [cytosol] => ADP(3-) [cytosol] + L-cysteine zwitterion [cytosol] + hydron [cytosol] + phosphate [cytosol]. L-cysteine uptake via ABC system (periplasm) (EC 3.6.3.21), encoded by IEOAGEKA_02393 and IEOAGEKA_02395 and IEOAGEKA_02392.
- ATP(4-) [cytosol] + L-cysteine zwitterion [cytosol] + H2O [cytosol] => ADP(3-) [cytosol] + L-cysteine zwitterion [periplasm] + hydron [cytosol] + phosphate [cytosol]. L-cysteine export via ABC system (cytoplasm to periplasm) (EC 3.6.3.21), encoded by IEOAGEKA_03713 and IEOAGEKA_03714.
- L-cysteine zwitterion [cytosol] => L-cysteine zwitterion [periplasm]. L-cysteine export via facilitated transport, encoded by IEOAGEKA_01722 or IEOAGEKA_02846.
- ATP(4-) [cytosol] + H2O [cytosol] + L-leucine zwitterion [periplasm] => ADP(3-) [cytosol] + hydron [cytosol] + L-leucine zwitterion [cytosol] + phosphate [cytosol]. L-leucine transport via ABC system (periplasm), encoded by (IEOAGEKA_00837 and IEOAGEKA_00832 and IEOAGEKA_00835 and IEOAGEKA_00838 and IEOAGEKA_00836) or (IEOAGEKA_00834 and IEOAGEKA_00836 and IEOAGEKA_00837 and IEOAGEKA_00835 and IEOAGEKA_00838).
- hydron [periplasm] + L-leucine zwitterion [cytosol] => hydron [cytosol] + L-leucine zwitterion [periplasm]. L-leucine transport out via proton antiport (periplasm), encoded by IEOAGEKA_04799.
- hydron [periplasm] + L-leucine zwitterion [periplasm] => hydron [cytosol] + L-leucine zwitterion [cytosol]. L-leucine reversible transport via proton symport (periplasm), encoded by IEOAGEKA_04256.
- ATP(4-) [cytosol] + H2O [cytosol] + L-methionine [periplasm] => ADP(3-) [cytosol] + hydron [cytosol] + L-methionine [cytosol] + phosphate [cytosol]. L-methionine transport via ABC system (periplasm), encoded by IEOAGEKA_04460 and IEOAGEKA_04461 and IEOAGEKA_04459.
- hydron [periplasm] + L-methionine [cytosol] => hydron [cytosol] + L-methionine [periplasm]. L-methionine tranport out via proton antiport (periplasm), encoded by IEOAGEKA_04799.
- sodium(1+) [periplasm] + L-serine [periplasm] => sodium(1+) [cytosol] + L-serine [cytosol]. L-serine via sodium symport (periplasm), encoded by IEOAGEKA_01194.
- L-serine [cytosol] => L-serine [periplasm]. L-serine export via facilitated transport, encoded by IEOAGEKA_02846.
- hydron [periplasm] + L-serine [periplasm] => hydron [cytosol] + L-serine [cytosol]. L-serine reversible transport via proton symport (periplasm), encoded by IEOAGEKA_01532 or IEOAGEKA_01167.
- ATP(4-) [cytosol] + H2O [cytosol] + L-isoleucine zwitterion [periplasm] => ADP(3-) [cytosol] + hydron [cytosol] + L-isoleucine zwitterion [cytosol] + phosphate [cytosol]. L-isoleucine transport via ABC system (periplasm), encoded by IEOAGEKA_00836 and IEOAGEKA_00837 and IEOAGEKA_00832 and IEOAGEKA_00835 and IEOAGEKA_00838.
- hydron [periplasm] + L-isoleucine zwitterion [cytosol] => hydron [cytosol] + L-isoleucine zwitterion [periplasm]. L-isoleucine transport out via proton antiport (periplasm), encoded by IEOAGEKA_04799.
- hydron [periplasm] + L-isoleucine zwitterion [periplasm] => hydron [cytosol] + L-isoleucine zwitterion [cytosol]. L-isoleucine reversible transport via proton symport (periplasm), encoded by IEOAGEKA_04256.
- ATP(4-) [cytosol] + H2O [cytosol] + spermidine(3+) [periplasm] => ADP(3-) [cytosol] + hydron [cytosol] + phosphate [cytosol] + spermidine(3+) [cytosol]. spermidine transport via ABC system (periplasm) (EC 3.6.3.31), encoded by IEOAGEKA_03344 and IEOAGEKA_03342 and IEOAGEKA_03343 and IEOAGEKA_03341.
- hydron [periplasm] + spermidine(3+) [cytosol] => hydron [cytosol] + spermidine(3+) [periplasm]. spermidine transport out via proton antiport (periplasm), encoded by IEOAGEKA_02778 and IEOAGEKA_02779.
- ATP(4-) [cytosol] + glutathionate(1-) [periplasm] + H2O [cytosol] => ADP(3-) [cytosol] + glutathionate(1-) [cytosol] + hydron [cytosol] + phosphate [cytosol]. Reduced glutathione via ABC system (periplasm), encoded by IEOAGEKA_03778 and IEOAGEKA_03779 and IEOAGEKA_03780 and IEOAGEKA_03777.
- ATP(4-) [cytosol] + glutathionate(1-) [cytosol] + H2O [cytosol] => ADP(3-) [cytosol] + glutathionate(1-) [periplasm] + hydron [cytosol] + phosphate [cytosol]. glutathione export via ABC system (cytoplasm to periplasm), encoded by IEOAGEKA_03714 and IEOAGEKA_03713.
- beta-alanine [periplasm] + hydron [periplasm] => beta-alanine [cytosol] + hydron [cytosol]. beta-alanine transport in via proton symport (periplasm), encoded by IEOAGEKA_04816.
- D-alanine [periplasm] + hydron [periplasm] => D-alanine [cytosol] + hydron [cytosol]. D-alanine transport in via proton symport (periplasm), encoded by IEOAGEKA_04816.
- L-galactonate [periplasm] + hydron [periplasm] => L-galactonate [cytosol] + hydron [cytosol]. L-galactonate transport via proton symport (periplasm), encoded by IEOAGEKA_04701.
- hydron [periplasm] + thymine [cytosol] => hydron [cytosol] + thymine [periplasm]. thymine transport out via proton antiport (periplasm), no gene assigned.
- ethanolaminium(1+) [periplasm] + hydron [periplasm] => ethanolaminium(1+) [cytosol] + hydron [cytosol]. ethanolamine transport in via proton symport, no gene assigned.
- L-alanyl-L-glutamate(1-) [periplasm] + hydron [periplasm] => L-alanyl-L-glutamate(1-) [cytosol] + hydron [cytosol]. L-alanyl-L-glutamate transport in via proton symport (periplasm), encoded by IEOAGEKA_02740 or IEOAGEKA_00784 or IEOAGEKA_03993.
- L-alanyl-D-glutamate(1-) [periplasm] + hydron [periplasm] => L-alanyl-D-glutamate(1-) [cytosol] + hydron [cytosol]. L-alanyl-D-glutamate transport in via proton symport (periplasm), encoded by IEOAGEKA_03993 or IEOAGEKA_02740 or IEOAGEKA_00784.
- biotinate [periplasm] + hydron [periplasm] => biotinate [cytosol] + hydron [cytosol]. Biotin transport via proton symport (periplasm), no gene assigned.
- 3 hydron [periplasm] + D-tartrate(2-) [periplasm] => 3 hydron [cytosol] + D-tartrate(2-) [cytosol]. D-tartrate transport via proton symport (3 H) (periplasm), encoded by IEOAGEKA_00141.
- (2R,4S)-2-methyltetrahydrofuran-2,3,3,4-tetrol [cytosol] => (2R,4S)-2-methyltetrahydrofuran-2,3,3,4-tetrol [periplasm]. quorum signal AI-2 exporter, encoded by IEOAGEKA_02777.
- ATP(4-) [cytosol] + H2O [cytosol] + (2R,4S)-2-methyltetrahydrofuran-2,3,3,4-tetrol [periplasm] => ADP(3-) [cytosol] + hydron [cytosol] + (2R,4S)-2-methyltetrahydrofuran-2,3,3,4-tetrol [cytosol] + phosphate [cytosol]. autoinducer-2 ABC transporter, encoded by IEOAGEKA_02820 and IEOAGEKA_02824 and IEOAGEKA_02822 and IEOAGEKA_02823.
- 4-hydroxybenzoate [cytosol] + hydron [periplasm] => 4-hydroxybenzoate [periplasm] + hydron [cytosol]. 4-hydroxybenzoate transport out via antiporter, encoded by IEOAGEKA_01037 and IEOAGEKA_01036.
- hydron [periplasm] + 3H-indole [periplasm] => hydron [cytosol] + 3H-indole [cytosol]. Indole transport via proton symport, irreversible (periplasm), encoded by IEOAGEKA_01116.
- 1-O-methyl-Beta-D-glucuronate [periplasm] + hydron [periplasm] => 1-O-methyl-Beta-D-glucuronate [cytosol] + hydron [cytosol]. 1-O-methyl-Beta-D-glucuronate transport via proton symport (periplasm), encoded by IEOAGEKA_02759.
- hydron [periplasm] + 7H-purine-2,6,8-triol [periplasm] => hydron [cytosol] + 7H-purine-2,6,8-triol [cytosol]. uric acid transporter, encoded by IEOAGEKA_01458.
- hydron [periplasm] + uridine [periplasm] => hydron [cytosol] + uridine [cytosol]. uridine transport in via proton symport (periplasm), encoded by GAP.
- hydron [periplasm] + L-xylulose [periplasm] => hydron [cytosol] + L-xylulose [cytosol]. L-xylulose transport in via proton symport (periplasm), encoded by GAP.
- cytosine [periplasm] + hydron [periplasm] => cytosine [cytosol] + hydron [cytosol]. cytosine transport in via proton symport (periplasm), encoded by GAP.
- cyanate [periplasm] + hydron [periplasm] => cyanate [cytosol] + hydron [cytosol]. Cyanate transport via proton symport (periplasm), encoded by GAP.
- hydron [periplasm] + S-methyl-L-methionine [periplasm] => hydron [cytosol] + S-methyl-L-methionine [cytosol]. S-methylmethionine permease (periplasm), encoded by GAP.
- Cholate c [cytosol] + hydron [periplasm] => Cholate c [periplasm] + hydron [cytosol]. cholate transport via proton antiport, encoded by GAP.